Pathway: Sulfur metabolism - Arthrobacter sp. MN05-02
KEGG pathway artm00920
Organism: Arthrobacter sp. MN05-02 (Prokaryotes > Bacteria > Actinomycetota > Arthrobacter)
Genes are placed on KEGG's reference pathway by orthology. The organism may not use every step.
Only part of this genome's gene assignments is listed here.
Class: Metabolism > Energy metabolism

Sulfur is an essential element for life and the metabolism of organic sulfur compounds plays an important role in the global sulfur cycle. Sulfur occurs in various oxidation states ranging from +6 in sulfate to -2 in sulfide (H2S). Sulfate reduction can occur in both an energy consuming assimilatory pathway and an energy producing dissimilatory pathway. The assimilatory pathway, which is found in a wide range of organisms, produces reduced sulfur compounds for the biosynthesis of S-containing amino acids and does not lead to direct excretion of sulfide. In the dissimilatory pathway, which is restricted to obligatory anaerobic bacterial and archaeal lineages, sulfate (or sulfur) is the terminal electron acceptor of the respiratory chain producing large quantities of inorganic sulfide. Both pathways start from the activation of sulfate by reaction with ATP to form adenylyl sulfate (APS). In the assimilatory pathway APS is converted to 3'-phosphoadenylyl sulfate (PAPS) and then reduced to sulfite, and sulfite is further reduced to sulfide by the assimilatory sulfite reductase. In the dissimilatory pathway APS is directly reduced to sulfite, and sulfite is further reduced to sulfide by the dissimilatory sulfite reductase. The capacity for oxidation of sulfur is quite widespread among bacteria and archaea, comprising phototrophs and chemolithoautotrophs. The SOX (sulfur-oxidation) system is a well-known sulfur oxidation pathway and is found in both photosynthetic and non-photosynthetic sulfur-oxidizing bacteria. Green sulfur bacteria and purple sulfur bacteria carry out anoxygenic photosynthesis with reduced sulfur compounds such as sulfide and elemental sulfur, as well as thiosulfate (in some species with the SOX system), as the electron donor for photoautotrophic growth. In some chemolithoautotrophic sulfur oxidizers (such as Thiobacillus denitrificans), it has been suggested that dissimilatory sulfur reduction enzymes operate in the reverse direction, forming a sulfur oxidation pathway from sulfite to APS and then to sulfate.

Reactions:
- Thiosulfate => Sulfite. Thiosulfate + Cyanide ion <=> Sulfite + Thiocyanate (R01931, EC 2.8.1.1). Catalysed by thiosulfate/3-mercaptopyruvate sulfurtransferase: MN0502_18360.
- L-Homoserine => O-Succinyl-L-homoserine. Succinyl-CoA + L-Homoserine <=> CoA + O-Succinyl-L-homoserine (R01777, EC 2.3.1.46). Catalysed by homoserine O-acetyltransferase/O-succinyltransferase: metX (MN0502_11330).

Other genes on the map:
- MN0502_03930: ABC transporter permease [K15554]
